One subsystem of AGORA2 Pseudomonas aeruginosa LCT PA102, a genome-scale metabolic model of Pseudomonas aeruginosa LCT PA102, version 2.01: 27 reactions and 65 genes.
Reactions are grouped by the subsystem they have in other AGORA2 strains.

1. aspartate kinase, irreversible
   L-aspartate + ATP → 4-Phospho-L-aspartate + ADP  (cytoplasm)
   Genes: 1168061.3.1514.peg

2. aspartate-semialdehyde dehydrogenase, EC 1.2.1.11
   L-Aspartate 4-semialdehyde + Nicotinamide adenine dinucleotide phosphate + hydrogenphosphate ⇌ 4-Phospho-L-aspartate + proton + Nicotinamide adenine dinucleotide phosphate - reduced  (cytoplasm)
   Genes: 1168061.3.4940_2.peg or 1168061.3.5128_2.peg
   MetaNetX MNXR832

3. Choline sulfate sulfohydrolase, EC 3.1.6.6
   Choline sulfate + Water → Choline + proton + sulfate  (cytoplasm)
   Genes: WP_016852307.1 or W7O_RS0116770
   MetaNetX MNXR1156

4. choline dehydrogenase, EC 1.1.1.-, 1.1.1.1
   Choline + Nicotinamide adenine dinucleotide → betaine aldehyde + proton + Nicotinamide adenine dinucleotide - reduced  (cytoplasm)
   Genes: WP_003117468.1 or W7O_RS0115575 or WP_015649841.1 or W7O_RS0100685 or WP_003113628.1 or WP_003101300.1 or W7O_RS0106435 or W7O_RS0101870 or WP_016852837.1 or W7O_RS0101265 or WP_016852237.1 or W7O_RS0131450 or W7O_RS0114640 or WP_003101834.1 or WP_016852901.1 or W7O_RS0115860
   Rhea 33054; KEGG R08557; MetaNetX MNXR96697

5. betaine-aldehyde dehydrogenase, EC 1.2.1.8
   betaine aldehyde + Water + Nicotinamide adenine dinucleotide → glycine betaine + 2 proton + Nicotinamide adenine dinucleotide - reduced  (cytoplasm)
   Genes: W7O_RS0115580
   Rhea 15308; KEGG R02565; MetaNetX MNXR96237

6. betaine-aldehyde dehydrogenase, EC 1.2.1.8
   betaine aldehyde + Water + Nicotinamide adenine dinucleotide phosphate → glycine betaine + 2 proton + Nicotinamide adenine dinucleotide phosphate - reduced  (cytoplasm)
   Genes: W7O_RS0115580
   Rhea 30070; KEGG R02566; MetaNetX MNXR96238

7. Creatine amidinohydrolase
   creatine + Water ⇌ Sarcosine + Urea  (cytoplasm)
   Genes: W7O_RS0105500

8. sarcosine oxidase, EC 1.5.3.1
   Water + O2 + Sarcosine → formaldehyde + Glycine + Hydrogen peroxide  (cytoplasm)
   Genes: W7O_RS0115815 and W7O_RS0115805
   MetaNetX MNXR4772

9. glycine-cleavage complex, EC 1.4.4.2
   Glycine + proton + Lipoylprotein → S-Aminomethyldihydrolipoylprotein + Carbon dioxide  (cytoplasm)
   Genes: W7O_RS0114775 or W7O_RS0130560 or WP_016852215.1
   MetaNetX MNXR55549

10. glycine cleavage complex, EC 2.1.2.10
   S-Aminomethyldihydrolipoylprotein + 5,6,7,8-Tetrahydrofolate → Dihydrolipolprotein + 5,10-Methylenetetrahydrofolate + Ammonium  (cytoplasm)
   Genes: ((W7O_RS0130580 or W7O_RS0114785) and (W7O_RS0130555 or W7O_RS0114780)) or W7O_RS0107475 or WP_016851912.1
   MetaNetX MNXR82977

11. glycine-cleavage complex, EC 1.8.1.4
   Dihydrolipolprotein + Nicotinamide adenine dinucleotide → proton + Lipoylprotein + Nicotinamide adenine dinucleotide - reduced  (cytoplasm)
   Genes: WP_003101580.1 or W7O_RS0112745 or ((W7O_RS0130555 or W7O_RS0114780) and (W7O_RS0130560 or W7O_RS0114775)) or (unknown gene and (W7O_RS0130555 or W7O_RS0114780) and unknown gene)
   MetaNetX MNXR2572

12. Glycine Hydroxymethyltransferase, Reversible, EC 2.1.2.1
   L-serine + 5,6,7,8-Tetrahydrofolate ⇌ Glycine + Water + 5,10-Methylenetetrahydrofolate  (cytoplasm)
   Genes: 1168061.3.2235.peg or 1168061.3.3104.peg or 1168061.3.6012.peg
   Rhea 15484; KEGG R00945; MetaNetX MNXR100142

13. Threonine Aldolase, EC 4.1.2.5
   L-threonine ⇌ Acetaldehyde + Glycine  (cytoplasm)
   Genes: 1168061.3.1516.peg or 1168061.3.3102.peg
   MetaNetX MNXR5055

14. pro-D[c]:oxygen oxidoreductase (deaminating), EC 1.4.3.3
   O2 + D-proline → 1-pyrroline-2-carboxylate + Hydrogen peroxide + proton  (cytoplasm)
   Genes: W7O_RS0105835 or WP_016851857.1
   MetaNetX MNXR68756

15. glycerate dehydrogenase, EC 1.1.1.29
   proton + 3-hydroxypyruvate + Nicotinamide adenine dinucleotide - reduced ⇌ D-glycerate + Nicotinamide adenine dinucleotide  (cytoplasm)
   Genes: W7O_RS0121750 or W7O_RS0121750 or WP_016852142.1 or W7O_RS0111560 or W7O_RS0121750
   MetaNetX MNXR2769

16. Glycerate dehydrogenase (NADP), EC 1.1.1.79, 1.1.1.81
   proton + 3-hydroxypyruvate + Nicotinamide adenine dinucleotide phosphate - reduced ⇌ D-glycerate + Nicotinamide adenine dinucleotide phosphate  (cytoplasm)
   Genes: W7O_RS0121750 or W7O_RS0121750
   MetaNetX MNXR3016

17. homoserine dehydrogenase (NADH), EC 1.1.1.3
   L-homoserine + Nicotinamide adenine dinucleotide ⇌ L-Aspartate 4-semialdehyde + proton + Nicotinamide adenine dinucleotide - reduced  (cytoplasm)
   Genes: 1168061.3.4468.peg
   MetaNetX MNXR3044

18. homoserine dehydrogenase (NADPH), EC 1.1.1.3
   L-homoserine + Nicotinamide adenine dinucleotide phosphate ⇌ L-Aspartate 4-semialdehyde + proton + Nicotinamide adenine dinucleotide phosphate - reduced  (cytoplasm)
   Genes: 1168061.3.4468.peg
   MetaNetX MNXR3045

19. homoserine kinase, EC 2.7.1.39
   ATP + L-homoserine → ADP + proton + O-phosphonato-L-homoserine(2-)  (cytoplasm)
   Genes: 1168061.3.3190_6.peg
   Rhea 13988; KEGG R01771; MetaNetX MNXR100737

20. Threonine Synthase, EC 4.2.3.1
   Water + O-phosphonato-L-homoserine(2-) → hydrogenphosphate + L-threonine  (cytoplasm)
   Genes: 1168061.3.4469.peg
   KEGG R01466; MetaNetX MNXR104846

21. L-Threonine Deaminase, EC 4.3.1.19
   L-threonine → 2-Oxobutanoate + Ammonium  (cytoplasm)
   Genes: 1168061.3.3619_3.peg or 1168061.3.5590_2.peg
   KEGG R00996; MetaNetX MNXR104714

22. O-carbamoyl-L-serine ammonia-lyase (decarboxylating; pyruvate-forming)
   Water + proton + O-Carbamoyl-L-serine ⇌ Carbon dioxide + 2 Ammonium + Pyruvate  (cytoplasm)
   Genes: WP_003106759.1

23. 3-Phospho-D-glycerateNAD+ 2-oxidoreductase, EC 1.1.1.95
   3-Phospho-D-glycerate + Nicotinamide adenine dinucleotide ⇌ 3-phosphonatooxypyruvate(3-) + proton + Nicotinamide adenine dinucleotide - reduced  (cytoplasm)
   Genes: 1168061.3.2265.peg
   MetaNetX MNXR4184

24. Phosphoserine Transaminase, EC 2.6.1.52
   3-phosphonatooxypyruvate(3-) + L-glutamate → 2-Oxoglutarate + O-Phospho-L-serine  (cytoplasm)
   Genes: 1168061.3.5090_2.peg
   Rhea 14332; KEGG R04173; MetaNetX MNXR103225

25. Phosphoserine Phosphatase (L-Serine), EC 3.1.3.3
   Water + O-Phospho-L-serine → hydrogenphosphate + L-serine  (cytoplasm)
   Genes: 1168061.3.1267_4.peg or 1168061.3.2623_4.peg or 1168061.3.2976_4.peg or 1168061.3.3243_4.peg or 1168061.3.3624_4.peg or 1168061.3.5000_4.peg or 1168061.3.599_4.peg
   Rhea 21211; KEGG R00582; MetaNetX MNXR103260

26. L-Serine hydro-lyase (adding homocysteine)
   Hydrogen sulfide + L-serine → L-cysteine + Water  (cytoplasm)
   Genes: WP_003459266.1 or W7O_RS0118735
   MetaNetX MNXR35532

27. d_Serine deaminase, EC 4.3.1.18
   D-serine → Ammonium + Pyruvate  (cytoplasm)
   Genes: W7O_RS0124765 or WP_016852604.1
   MetaNetX MNXR84189

Genes: 1168061.3.4940_2.peg, 1168061.3.5128_2.peg, 1168061.3.1514.peg, W7O_RS0115580, WP_003117468.1, W7O_RS0115575, WP_015649841.1, W7O_RS0100685, WP_003113628.1, WP_003101300.1, W7O_RS0106435, W7O_RS0101870, WP_016852837.1, W7O_RS0101265, WP_016852237.1, W7O_RS0131450, W7O_RS0114640, WP_003101834.1, WP_016852901.1, W7O_RS0115860, WP_016852307.1, W7O_RS0116770, W7O_RS0105500, WP_003459266.1, W7O_RS0118735, W7O_RS0105835, WP_016851857.1, W7O_RS0114775, W7O_RS0130560, WP_016852215.1, W7O_RS0130580, W7O_RS0114785, W7O_RS0130555, W7O_RS0114780, W7O_RS0107475, WP_016851912.1, WP_003101580.1, W7O_RS0112745, 1168061.3.2235.peg, 1168061.3.3104.peg, 1168061.3.6012.peg, W7O_RS0121750, WP_016852142.1, W7O_RS0111560, 1168061.3.4468.peg, 1168061.3.3190_6.peg, WP_003106759.1, 1168061.3.2265.peg, 1168061.3.5090_2.peg, 1168061.3.1267_4.peg, 1168061.3.2623_4.peg, 1168061.3.2976_4.peg, 1168061.3.3243_4.peg, 1168061.3.3624_4.peg, 1168061.3.5000_4.peg, 1168061.3.599_4.peg, W7O_RS0115815, W7O_RS0115805, W7O_RS0124765, WP_016852604.1, 1168061.3.1516.peg, 1168061.3.3102.peg, 1168061.3.3619_3.peg, 1168061.3.5590_2.peg, 1168061.3.4469.peg

Subsystem: Glycine, serine, alanine, and threonine metabolism